Pyruvate metabolism in Gardnerella vaginalis
Subsystem of 2702.178 (emmamglass/Gardnerella_Pangenome), a genome-scale metabolic model of Gardnerella vaginalis. It holds 4 reactions and 4 genes.
The model file names no subsystems; reactions are grouped by the subsystem or pathway that their identifiers have in BiGG, VMH, KEGG or MetaCyc, so a group may be only a fragment of its pathway.
Identifiers like gvh:HMPREF9231_0596 are KEGG genes, often of other species, which seem to stand in for this genome's matching genes.

1. NTP:pyruvate O2-phosphotransferase (rxn01667_c), EC 2.7.1.40
   NTP + Pyruvate <=> NDP + Phosphoenolpyruvate + H+  (cytosol)
   Genes: gvh:HMPREF9231_0596

2. Phosphoenolpyruvate Carboxylase (rxn32421_c), EC 4.1.1.31
   H2O + CO2 + Phosphoenolpyruvate <=> Oxaloacetate + Phosphate + H+  (cytosol)
   Genes: gvg:HMPREF0421_20155

3. Glyoxalase Ii (rxn33079_c), EC 3.1.2.6
   (R)-S-Lactoylglutathione + H2O <=> D-Lactate + GSH + H+  (cytosol)
   Genes: hde:HDEF_2129

4. Pyruvate Formate Lyase (rxn34258_c), EC 2.3.1.54
   CoA + Pyruvate <=> Acetyl-CoA + Formate  (cytosol)
   Genes: gvg:HMPREF0421_20633

Genes: gvg:HMPREF0421_20155, gvh:HMPREF9231_0596, hde:HDEF_2129, gvg:HMPREF0421_20633